820.0 (lanl/friendlyNets): Lysine biosynthesis
Organism: Bacteroides uniformis
14 reactions and 9 genes.
The model file names no subsystems; reactions are grouped by the subsystem or pathway that their identifiers have in BiGG, VMH, KEGG or MetaCyc, so a group may be only a fragment of its pathway.

reaction | equation | compartment | EC | gene rule | PMID
L-aspartate-4-semialdehyde hydro-lyase [adding pyruvate and cyclizing; (2S,4S)-4-hydroxy-2,3,4,5-tetrahydrodipicolinate-forming] | Pyruvate + L-Aspartate4-semialdehyde <=> (2S,4S)-4-Hydroxy-2,3,4,5-tetrahydrodipicolinate + H2O + H+ | cytosol | 4.3.3.7 | dapA [WP_005827769.1] | -
2,3,4,5-tetrahydrodipicolinate:NADP+ 4-oxidoreductase | H2O + NADP + tetrahydrodipicolinate <=> NADPH + H+ + (2S,4S)-4-Hydroxy-2,3,4,5-tetrahydrodipicolinate | cytosol | - | WP_005833852.1 | -
2,3,4,5-tetrahydrodipicolinate:NAD+ 4-oxidoreductase | H2O + NAD + tetrahydrodipicolinate <=> NADH + H+ + (2S,4S)-4-Hydroxy-2,3,4,5-tetrahydrodipicolinate | cytosol | 1.17.1.8 | WP_005833852.1 | -
LL-2,6-Diaminoheptanedioate 2-epimerase | LL-2,6-Diaminopimelate <=> meso-2,6-Diaminopimelate | cytosol | 5.1.1.7 | WP_119979383.1 | -
UDP-N-acetylmuramoyl-L-alanyl-D-glutamate:(L)-meso-2,6-diaminoheptanedioate gamma-ligase (ADP-forming) | UDP-N-acetylmuramoyl-L-alanyl-D-glutamate + ATP + meso-2,6-Diaminopimelate => ADP + Phosphate + H+ + UDP-N-acetylmuramoyl-L-alanyl-D-gamma-glutamyl-meso-2-6-diaminopimelate | cytosol | 6.3.2.13 | QWU49_RS03085 [WP_016272445.1] | -
UDP-N-acetylmuramoyl-L-alanyl-D-glutamyl-meso-2,6-diaminoheptanedioate:D-alanyl-D-alanine ligase(ADP-forming) | ATP + Ala-Ala + UDP-N-acetylmuramoyl-L-alanyl-D-gamma-glutamyl-meso-2-6-diaminopimelate => ADP + Phosphate + H+ + UDP-N-acetylmuramoyl-L-alanyl-D-glutamyl-6-carboxy-L-lysyl-D-alanyl- D-alanine | cytosol | 6.3.2.10, 6.3.2.15 | WP_005835226.1 or WP_005834715.1 | -
meso-2,6-diaminoheptanedioate:NADP+ oxidoreductase (deaminating) | H2O + NADP + meso-2,6-Diaminopimelate <=> L-2-Amino-6-oxopimelate + NADPH + NH3 + H+ | cytosol | 1.4.1.16 | QWU49_RS18575 [WP_005826990.1] | -
rxn03012 | L-2-Amino-6-oxopimelate => H2O + H+ + tetrahydrodipicolinate | cytosol | 3.5.99.- | - | -
2,3,4,5-Tetrahydrodipicolinate:NADP+ oxidoreductase | NADP + tetrahydrodipicolinate <=> NADPH + H+ + Dihydrodipicolinate | cytosol | 1.3.1.26 | WP_005833852.1 | -
Acetyl-CoA:L-2,3,4,5-tetrahydrodipicolinate N2-acetyltransferase | H2O + Acetyl-CoA + tetrahydrodipicolinate => CoA + L-2-Acetamido-6-oxopimelate | cytosol | 2.3.1.89 | - | -
Acetyl-L,L-diaminopimelate aminotransferase | L-2-Acetamido-6-oxopimelate + L-Glutamate => N-acetyl-LL-2,6-diaminopimelate + 2-Oxoglutarate | cytosol | 2.6.1.- | - | -
LL-2,6-diaminoheptanedioate:2-oxoglutarate aminotransferase | 2-Oxoglutarate + LL-2,6-Diaminopimelate => tetrahydrodipicolinate + H2O + L-Glutamate + H+ | cytosol | 2.6.1.83 | WP_264379179.1 | -
N6-Acetyl-LL-2,6-diaminoheptanedioate amidohydrolase | H2O + N-acetyl-LL-2,6-diaminopimelate => Acetate + LL-2,6-Diaminopimelate | cytosol | 3.5.1.47 | - | -
meso-2,6-diaminoheptanedioate carboxy-lyase (L-lysine-forming) | H+ + meso-2,6-Diaminopimelate => CO2 + L-Lysine | cytosol | 4.1.1.20 | lysA [WP_005831416.1] | -

Genes: WP_119979383.1, QWU49_RS03085, QWU49_RS18575, lysA, WP_264379179.1, WP_005835226.1, WP_005834715.1, WP_005833852.1, dapA